One subsystem of gapseq_com (YunliEricHsieh/IMIC), a genome-scale metabolic model of an organism or community that the file does not name: 3 reactions and 3 genes.
The model file names no subsystems; reactions are grouped by the subsystem or pathway that their identifiers have in BiGG, VMH, KEGG or MetaCyc, so a group may be only a fragment of its pathway.

- S-Adenosyl-L-methionine-c0 + Demethylphylloquinone-c0 → H+-c0 + S-Adenosyl-homocysteine-c0 + Vitamin K1-c0 in the c 8. R06859, encoded by HLX50_10805.
- S-Adenosyl-L-methionine-c0 + 2-Demethylmenaquinol 8-c0 → H+-c0 + S-Adenosyl-homocysteine-c0 + Menaquinol 8-c0 in the c 8. ADOMET-DMK-METHYLTRANSFER-RXN.c, encoded by HLX50_04290.
- S-Adenosyl-L-methionine-c0 + DMKH2-6-c0 → H+-c0 + S-Adenosyl-homocysteine-c0 + Menaquinol6-c0 in the c 8. RXN-9220.c, encoded by HLX50_09380.

Genes: HLX50_10805, HLX50_04290, HLX50_09380

Subsystem: menaquinol-10 biosynthesis